KBase model GCF_000252855.1: Pentose phosphate pathway
Organism: Riemerella anatipestifer ATCC 11845 = DSM 15868
8 reactions and 9 genes.
The model file names no subsystems; reactions are grouped by the subsystem or pathway that their identifiers have in BiGG, VMH, KEGG or MetaCyc, so a group may be only a fragment of its pathway.

1. ATP:D-ribose 5-phosphotransferase (rxn00772_c0), EC 2.7.1.15
   ATP + D-Ribose ⇌ ADP + H+ + ribose-5-phosphate  (cytosol)
   Genes: RA0C_RS04415 and RA0C_RS08875

2. D-ribose-5-phosphate aldose-ketose-isomerase (rxn00777_c0), EC 5.3.1.6
   ribose-5-phosphate ⇌ D-Ribulose5-phosphate  (cytosol)
   Genes: RA0C_RS06880

3. D-Ribulose-5-phosphate 3-epimerase (rxn01116_c0), EC 5.1.3.1
   D-Ribulose5-phosphate ⇌ D-Xylulose5-phosphate  (cytosol)
   Genes: RA0C_RS04345

4. Sedoheptulose-7-phosphate:D-glyceraldehyde-3-phosphate glycolaldehyde transferase (rxn01200_c0), EC 2.2.1.1
   Glyceraldehyde3-phosphate + Sedoheptulose7-phosphate ⇌ ribose-5-phosphate + D-Xylulose5-phosphate  (cytosol)
   Genes: RA0C_RS02785 or RA0C_RS02735

5. ATP:D-ribose-5-phosphate diphosphotransferase (rxn00770_c0), EC 2.7.6.1
   ATP + ribose-5-phosphate ⇌ AMP + H+ + PRPP  (cytosol)
   Genes: RA0C_RS07315

6. 2-deoxy-D-ribose-5-phosphate acetaldehyde-lyase (D-glyceraldehyde-3-phosphate-forming) (rxn00784_c0), EC 4.1.2.4
   deoxyribose-5-phosphate ⇌ Acetaldehyde + Glyceraldehyde3-phosphate  (cytosol)
   Genes: RA0C_RS09795

7. sedoheptulose-7-phosphate:D-glyceraldehyde-3-phosphate glyceronetransferase (rxn01333_c0), EC 2.2.1.2
   Glyceraldehyde3-phosphate + Sedoheptulose7-phosphate ⇌ D-fructose-6-phosphate + D-Erythrose4-phosphate  (cytosol)
   Genes: RA0C_RS01245

8. Deoxyribokinase (rxn01987_c0), EC 2.7.1.15
   ADP + H+ + deoxyribose-5-phosphate ⇌ ATP + Thyminose  (cytosol)
   Genes: RA0C_RS04415 and RA0C_RS08875